AGORA2 Streptococcus mutans NFSM1: genome-scale metabolic model of Streptococcus mutans NFSM1 (version 2.01)
AGORA2 reconstructs the metabolism of human-associated microbes: drafts from KBase/ModelSEED refined with the DEMETER pipeline (Heinken et al. 2023, PMID 36658342).

The model has 1385 reactions, 1351 metabolites and 810 genes. Metabolites by compartment: cytosol 1196, extracellular space 155.

Subsystems (reactions, genes):
- Exchange/demand reaction: 165, 125
- Transport, extracellular: 147, 92
- Glycerophospholipid metabolism: 131, 40
- Fatty acid synthesis: 116, 9
- Cell wall biosynthesis: 61, 34
- Nucleotide interconversion: 48, 46
- Glycolysis/gluconeogenesis: 32, 51
- Folate metabolism: 27, 27
- Xenobiotics metabolism: 27, 17
- Valine, leucine, and isoleucine metabolism: 26, 22
- Methionine and cysteine metabolism: 25, 26
- Pyrimidine synthesis: 23, 28
- Ubiquinone and other terpenoid-quinone biosynthesis: 21, 0
- Arginine and proline metabolism: 20, 23
- Starch and sucrose metabolism: 19, 12
- Peptide metabolism: 18, 3
- Pyruvate metabolism: 16, 26
- Flavonoid, isoflavonoid, and polyphenol metabolism: 16, 13
- Purine catabolism: 15, 16
- Tryptophan metabolism: 15, 13
- Glycine, serine, alanine, and threonine metabolism: 15, 27
- Histidine metabolism: 15, 24
- Aminosugar metabolism: 14, 19
- Pyrimidine catabolism: 14, 13
- Pentose phosphate pathway: 14, 18
- Fructose and mannose metabolism: 14, 21
- NAD metabolism: 14, 14
- Phenylalanine metabolism: 12, 16
- CoA synthesis: 11, 11
- Galactose metabolism: 11, 16
- Plant polysaccharide degradation: 11, 5
- Pentose and glucuronate interconversions: 11, 13
- Vitamin B12 metabolism: 11, 2
- Fatty acid oxidation: 11, 12
- Lysine metabolism: 11, 11
- Citric acid cycle: 11, 13
- Purine synthesis: 11, 17
- Propanoate metabolism: 9, 15
- Reactions with no subsystem: 9, 11
- Alanine and aspartate metabolism: 8, 13
- Vitamin B6 metabolism: 7, 8
- Urea cycle: 7, 8
- Sulfur metabolism: 7, 15
- Heme synthesis: 7, 2
- Squalene and cholesterol synthesis: 7, 14
- Terpenoid backbone biosynthesis: 6, 3
- Vitamin B2 metabolism: 6, 12
- Glutamate metabolism: 6, 11
- Miscellaneous: 6, 10
- Inositol phosphate metabolism: 6, 5
- Tyrosine metabolism: 5, 13
- Beta-alanine metabolism: 5, 9
- Butanoate metabolism: 5, 9
- Glutathione metabolism: 5, 7
- N-glycan degradation: 5, 3
- O-glycan degradation: 5, 2
- Thiamine metabolism: 5, 7
- Nucleotide salvage pathway: 4, 8
- Drug metabolism: 4, 5
- Nucleotide sugar metabolism: 4, 8
- Tetrahydrobiopterin metabolism: 4, 6
- Lipopolysaccharide biosynthesis: 4, 6
- Vitamin A metabolism: 4, 5
- Unassigned: 4, 9
- Sphingolipid metabolism: 3, 1
- Ascorbate and aldarate metabolism: 3, 4
- Cholesterol metabolism: 3, 2
- Glyoxylate and dicarboxylate metabolism: 3, 4
- Benzoate degradation: 2, 3
- Zeatin biosynthesis: 2, 2
- Aminobenzoate degradation: 2, 2
- Atrazine degradation: 2, 2
- C5-branched dibasic acid metabolism: 2, 3
- Methane metabolism: 2, 2
- Bile acid metabolism: 2, 2
- tRNA Charging: 2, 1
- Histone phosphorylation: 2, 5
- Limonene and pinene degradation: 2, 2
- ROS detoxification: 2, 3
- Taurine and hypotaurine metabolism: 2, 2
- Carbon fixation pathways in prokaryotes: 1, 1
- Steroid metabolism: 1, 1
- Biotin metabolism: 1, 4
- Toluene degradation: 1, 1
- Geraniol degradation: 1, 2
- Biosynthesis of siderophore group nonribosomal peptides: 1, 2
- Primary amine metabolism: 1, 2
- Cyanoamino acid metabolism: 1, 2
- Oxidative phosphorylation: 1, 2
- Lipoate metabolism: 1, 1
- Carbon fixation in photosynthetic organisms: 1, 1
- Isoquinoline alkaloid biosynthesis: 1, 1
- Selenoamino acid metabolism: 1, 2
- Others: 1, 4
- CoA catabolism: 1, 1
- Bile acid synthesis: 1, 2